# De Novo Triacylglycerol Biosynthesis TG(10:0/a-13:0/14:0) (SMP0031924, PW032823)

Organism: Homo sapiens
Category: Metabolite Pathway / Metabolic

## Description
A triglyceride (TG, triacylglycerol, TAG, or triacylglyceride) is an ester derived from glycerol and three fatty acids. Triglycerides are the main constituents of body fat in humans and other animals, as well as vegetable fat. They are also present in the blood to enable the bidirectional transference of adipose fat and blood glucose from the liver, and are a major component of human skin oils. (Wikipedia) De novo biosynthesis of triglycerides is also known as the phosphatidic acid pathway, and it is mainly associated with the liver and adipose tissue. All membrane-localized enzymes are coloured dark green in the image. First, dihydroxyacetone phosphate (or glycerone phosphate) from glycolysis is used by the cytosolic enzyme glycerol-3-phosphate dehydrogenase [NAD(+)] to synthesize sn-glycerol 3-phosphate. Second, the mitochondrial outer membrane enzyme glycerol-3-phosphate acyltransferase esterifies an acyl-group to the sn-1 position of sn-glycerol 3-phosphate to form 1-acyl-sn-glycerol 3-phosphate (lysophosphatidic acid or LPA). The next three steps are localized to the endoplasmic reticulum membrane. The enzyme 1-acyl-sn-glycerol-3-phosphate acyltransferase converts LPA into phosphatidic acid (1,2-diacyl-sn-glycerol 3-phosphate) by esterifying an acyl-group to the sn-2 position of the glycerol backbone. Next, magnesium-dependent phosphatidate phosphatase catalyzes the conversion of phosphatidic acid into diacylglycerol. Last, the enzyme diacylglycerol O-acyltransferase synthesizes triacylglycerol from diacylglycerol and a fatty acyl-CoA.

## Reactions and transport
1. NADH + Dihydroxyacetone phosphate + Hydrogen Ion => NAD + Glycerol 3-phosphate; catalyst: Glycerol-3-phosphate dehydrogenase [NAD(+)], cytoplasmic (GPD1)
2. Decanoyl-CoA + Glycerol 3-phosphate => Coenzyme A + LPA(10:0/0:0); catalyst: Glycerol-3-phosphate acyltransferase 1, mitochondrial (GPAM)
3. Anteisotridecanoyl-CoA + LPA(10:0/0:0) => Coenzyme A + PA(10:0/a-13:0); catalyst: 1-acyl-sn-glycerol-3-phosphate acyltransferase alpha (AGPAT1)
4. PA(10:0/a-13:0) + Water => DG(10:0/a-13:0/0:0) + Phosphate; catalyst: Phosphatidate phosphatase LPIN1 (LPIN1)
5. DG(10:0/a-13:0/0:0) + Tetradecanoyl-CoA => Coenzyme A + TG(10:0/a-13:0/14:0); catalyst: Diacylglycerol O-acyltransferase 1 (DGAT1)

## Linked pathways
Glycolysis via Dihydroxyacetone phosphate

## Proteins
Glycerol-3-phosphate acyltransferase 1, mitochondrial (GPAM, Q9HCL2); Glycerol-3-phosphate dehydrogenase [NAD(+)], cytoplasmic (GPD1, P21695); 1-acyl-sn-glycerol-3-phosphate acyltransferase alpha (AGPAT1, Q99943); Diacylglycerol O-acyltransferase 1 (DGAT1, O75907); Phosphatidate phosphatase LPIN1 (LPIN1, Q14693)

## Metabolites
Anteisotridecanoyl-CoA; Coenzyme A; DG(10:0/a-13:0/0:0); Decanoyl-CoA; Dihydroxyacetone phosphate; Glycerol 3-phosphate; Hydrogen Ion; LPA(10:0/0:0); NAD; NADH; PA(10:0/a-13:0); Phosphate; TG(10:0/a-13:0/14:0); Tetradecanoyl-CoA; Water

## References
PMID 18238778, PMID 21873652, PMID 16214399, PMID 8944226, PMID 24549054, PMID 7772607, PMID 14702039, PMID 17974005